# Taurine and hypotaurine metabolism - Streptococcus agalactiae ILRI005
KEGG pathway sagi00430
Organism: Streptococcus agalactiae ILRI005 (Prokaryotes > Bacteria > Bacilli > Streptococcus)
Genes are placed on KEGG's reference pathway by orthology. The organism may not use every step.
Class: Metabolism > Metabolism of other amino acids

[Phosphate acetyltransferase-acetate kinase pathway, acetyl-CoA => acetate (module M00579, complete in this genome)]
Step 1: Acetyl-CoA <=> Acetyl phosphate. Acetyl-CoA + Orthophosphate <=> CoA + Acetyl phosphate (R00230, EC 2.3.1.8). Catalysed by phosphate acetyltransferase: MSA_12100.
Step 2: Acetyl phosphate <=> Acetate. ATP + Acetate <=> ADP + Acetyl phosphate (R00315, EC 2.7.2.1). Catalysed by acetate kinase: MSA_2390.

[Compounds on the reference map, across all species]
Pyruvate; Acetyl-CoA; L-Glutamate; 2-Oxoglutarate; Acetate; L-Alanine; Acetaldehyde; Sulfite; L-Cysteine; Acetyl phosphate; Taurine; L-Cysteate; Hypotaurine; Sulfoacetaldehyde; 3-Sulfino-L-alanine; Cysteamine; Taurocyamine; N-Phosphotaurocyamine; Taurocholate; 2-Hydroxyethanesulfonate; 5-L-Glutamyl-taurine; Aminoacetaldehyde; Sulfoacetate; Sulfoacetyl-CoA

[Modules complete in this genome]
- Phosphate acetyltransferase-acetate kinase pathway, acetyl-CoA => acetate (M00579)

[Related pathways]
- Cysteine and methionine metabolism; Cyanoamino acid metabolism; Glutathione metabolism; Pyruvate metabolism; Sulfur metabolism
